One subsystem of Nostoc-punctiforme (paromita98/RECONSTRUCTION-OF-GENOME-SCALE-METABOLIC-MODEL), a genome-scale metabolic model of Nostoc punctiforme: 3 reactions.

1. Cytidine aminohydrolase, EC 3.5.4.5, 3.5.4.14
   H2O + H+ + Cytidine -> NH3 + Uridine  (cytosol)
   KEGG R01878; MetaNetX MNXR97039

2. Deoxycytidine aminohydrolase, EC 3.5.4.5, 3.5.4.14
   H2O + H+ + Deoxycytidine -> NH3 + Deoxyuridine  (cytosol)
   KEGG R02485; MetaNetX MNXR97207

3. 5'-deoxy-5-fluorocytidine aminohydrolase, EC 3.5.4.5, 3.5.4.14
   H2O + H+ + 5'-Deoxy-5-fluorocytidine -> NH3 + Doxifluridine  (cytosol)
   KEGG R08221; MetaNetX MNXR111785

Subsystem: pyrimidine deoxyribonucleosides salvage